One subsystem of Lactobacillus paracasei subsp. paracasei DSM 5622 (Tjmoutinho/Lactobacillus), a genome-scale metabolic model of Lacticaseibacillus paracasei subsp. paracasei ATCC 25302 = DSM 5622 = JCM 8130: 18 reactions and 22 genes.
The model file names no subsystems; reactions are grouped by the subsystem or pathway that their identifiers have in BiGG, VMH, KEGG or MetaCyc, so a group may be only a fragment of its pathway.

reaction | equation | compartment | EC | gene rule | PMID
beta-D-Glucose:NAD+ 1-oxoreductase | NAD + beta-D-Glucose <-> NADH + H+ + Gluconolactone | cytosol | 1.1.1.118, 1.1.1.47 | 1423829_._3_._peg_._1270 or 1423829_._3_._peg_._1270 | -
beta-D-Glucose:NADP+ 1-oxoreductase | NADP + beta-D-Glucose <-> NADPH + H+ + Gluconolactone | cytosol | 1.1.1.119, 1.1.1.47 | 1423829_._3_._peg_._1270 or 1423829_._3_._peg_._1270 | -
ATP:D-ribose 5-phosphotransferase | ATP + D-Ribose <-> ADP + H+ + ribose-5-phosphate | cytosol | 2.7.1.15 | 1423829_._3_._peg_._1704 | -
ATP:D-ribose-5-phosphate diphosphotransferase | ATP + ribose-5-phosphate <-> AMP + H+ + PRPP | cytosol | 2.7.6.1 | 1423829_._3_._peg_._1034 or 1423829_._3_._peg_._2035 | -
D-Ribose 1,5-phosphomutase | Ribose 1-phosphate <-> ribose-5-phosphate | cytosol | 5.4.2.2, 5.4.2.7 | 1423829_._3_._peg_._807 or 1423829_._3_._peg_._1181 | -
ATP:2-dehydro-3-deoxy-D-gluconate 6-phosphotransferase | ATP + 2-keto-3-deoxygluconate <-> ADP + H+ + 2-Keto-3-deoxy-6-phosphogluconate | cytosol | 2.7.1.178, 2.7.1.45 | 1423829_._3_._peg_._1714 or 1423829_._3_._peg_._578 | -
2-dehydro-3-deoxy-D-gluconate-6-phosphate D-glyceraldehyde-3-phosphate-lyase | 2-Keto-3-deoxy-6-phosphogluconate <-> Pyruvate + Glyceraldehyde3-phosphate | cytosol | 4.1.2.-, 4.1.2.14 | 1423829_._3_._peg_._1683 or 1423829_._3_._peg_._1684 | -
sedoheptulose-7-phosphate:D-glyceraldehyde-3-phosphate glyceronetransferase | Glyceraldehyde3-phosphate + Sedoheptulose7-phosphate <-> D-fructose-6-phosphate + D-Erythrose4-phosphate | cytosol | 2.2.1.2 | 1423829_._3_._peg_._2077 | -
2-deoxy-D-ribose-5-phosphate acetaldehyde-lyase (D-glyceraldehyde-3-phosphate-forming) | deoxyribose-5-phosphate <-> Acetaldehyde + Glyceraldehyde3-phosphate | cytosol | 4.1.2.4 | 1423829_._3_._peg_._1642 or 1423829_._3_._peg_._806 | -
ATP:(R)-glycerate 2-phosphotransferase | ATP + Glycerate <-> ADP + H+ + 2-Phospho-D-glycerate | cytosol | 2.7.1.-, 2.7.1.165, 2.7.1.31 | 1423829_._3_._peg_._1803 | -
2-Deoxy-D-ribose 1-phosphate 1,5-phosphomutase | deoxyribose-1-phosphate <-> deoxyribose-5-phosphate | cytosol | 5.4.2.7 | 1423829_._3_._peg_._807 | -
Deoxyribokinase | ADP + H+ + deoxyribose-5-phosphate <-> ATP + Thyminose | cytosol | 2.7.1.15 | 1423829_._3_._peg_._1704 | -
ATP:D-Gluconate 6-phosphotransferase | ATP + GLCN <-> ADP + H+ + 6-Phospho-D-gluconate | cytosol | 2.7.1.12 | 1423829_._3_._peg_._628 or 1423829_._3_._peg_._628 | -
6-Phospho-D-gluconate:NADP+ 2-oxidoreductase (decarboxylating) | NADP + 6-Phospho-D-gluconate -> NADPH + CO2 + D-Ribulose5-phosphate | cytosol | 1.1.1.351, 1.1.1.44 | 1423829_._3_._peg_._149 or 1423829_._3_._peg_._629 | -
D-Ribulose-5-phosphate 3-epimerase | D-Ribulose5-phosphate <-> D-Xylulose5-phosphate | cytosol | 5.1.3.1 | 1423829_._3_._peg_._208 or 1423829_._3_._peg_._2130 | -
D-Xylulose 5-phosphate D-glyceraldehyde-3-phosphate-lyase (adding phosphate; acetyl-phosphate-forming) | Phosphate + D-Xylulose5-phosphate -> H2O + Glyceraldehyde3-phosphate + Acetylphosphate | cytosol | 4.1.2.22, 4.1.2.9 | 1423829_._3_._peg_._685 | -
beta-D-Glucose-6-phosphate:NADP+ 1-oxoreductase | NADP + beta-D-Glucose 6-phosphate <-> NADPH + H+ + 6-phospho-D-glucono-1-5-lactone | cytosol | 1.1.1.49 | 1423829_._3_._peg_._2636 | -
6-Phospho-D-glucono-1,5-lactone lactonohydrolase | H2O + 6-phospho-D-glucono-1-5-lactone -> H+ + 6-Phospho-D-gluconate | cytosol | 3.1.1.31 | 1423829_._3_._peg_._1530 | -

Genes: 1423829_._3_._peg_._1270, 1423829_._3_._peg_._1683, 1423829_._3_._peg_._1684, 1423829_._3_._peg_._1704, 1423829_._3_._peg_._1714, 1423829_._3_._peg_._578, 1423829_._3_._peg_._208, 1423829_._3_._peg_._2130, 1423829_._3_._peg_._1803, 1423829_._3_._peg_._1530, 1423829_._3_._peg_._2077, 1423829_._3_._peg_._807, 1423829_._3_._peg_._1642, 1423829_._3_._peg_._806, 1423829_._3_._peg_._1034, 1423829_._3_._peg_._2035, 1423829_._3_._peg_._149, 1423829_._3_._peg_._629, 1423829_._3_._peg_._685, 1423829_._3_._peg_._628, 1423829_._3_._peg_._2636, 1423829_._3_._peg_._1181

Subsystem: Pentose phosphate pathway